# Thiamine metabolism - Sphingopyxis sp. YF1
KEGG pathway spyf00730
Organism: Sphingopyxis sp. YF1 (Prokaryotes > Bacteria > Alphaproteobacteria > Sphingopyxis)
The steps and any description are KEGG's general ones. This genome's genes are matched to them by orthology.
Class: Metabolism > Metabolism of cofactors and vitamins

[Thiamine biosynthesis, prokaryotes, AIR (+ DXP/tyrosine) => TMP/TPP (module M00127, partly present)]
1. Sulfur-carrier protein => Adenylyl-[sulfur-carrier protein]. Reaction R07459. No gene is listed for this step.
2. Adenylyl-[sulfur-carrier protein] => Thiocarboxy-[sulfur-carrier protein]. Reaction R07461. No gene is listed for this step.
3. New starting compound: L-Tyrosine => Iminoglycine. Reaction R10246. No gene is listed for this step.
4. 1-Deoxy-D-xylulose 5-phosphate + Iminoglycine + Thiocarboxy-[sulfur-carrier protein] => 2-[(2R,5Z)-2-Carboxy-4-methylthiazol-5(2H)-ylidene]ethyl phosphate. 1-Deoxy-D-xylulose 5-phosphate + Iminoglycine + Thiocarboxy-[sulfur-carrier protein] <=> 2-[(2R,5Z)-2-Carboxy-4-methylthiazol-5(2H)-ylidene]ethyl phosphate + Sulfur-carrier protein + 2 H2O (R10247, EC 2.8.1.10). Catalysed by thiazole synthase: EAO27_04155.
5. 2-[(2R,5Z)-2-Carboxy-4-methylthiazol-5(2H)-ylidene]ethyl phosphate => 2-(2-Carboxy-4-methylthiazol-5-yl)ethyl phosphate. Reaction R09977. No gene is listed for this step.
6. New starting compound: Aminoimidazole ribotide => 4-Amino-2-methyl-5-(phosphooxymethyl)pyrimidine. Aminoimidazole ribotide + S-Adenosyl-L-methionine <=> 4-Amino-2-methyl-5-(phosphooxymethyl)pyrimidine + 5'-Deoxyadenosine + L-Methionine + Formate + CO (R03472, EC 4.1.99.17). Catalysed by phosphomethylpyrimidine synthase: thiC (EAO27_00290).
7. 4-Amino-2-methyl-5-(phosphooxymethyl)pyrimidine => 4-Amino-5-hydroxymethyl-2-methylpyrimidine diphosphate. ATP + 4-Amino-2-methyl-5-(phosphooxymethyl)pyrimidine <=> ADP + 4-Amino-5-hydroxymethyl-2-methylpyrimidine diphosphate (R04509, EC 2.7.4.7). Catalysed by hydroxymethylpyrimidine/phosphomethylpyrimidine kinase: thiD (EAO27_06825).
8. 4-Amino-5-hydroxymethyl-2-methylpyrimidine diphosphate + 2-(2-Carboxy-4-methylthiazol-5-yl)ethyl phosphate => Thiamin monophosphate. 4-Amino-5-hydroxymethyl-2-methylpyrimidine diphosphate + 2-(2-Carboxy-4-methylthiazol-5-yl)ethyl phosphate <=> Thiamin monophosphate + Diphosphate + CO2 (R10712, EC 2.5.1.3). Catalysed by thiamine-phosphate pyrophosphorylase: EAO27_07755, EAO27_17515.
9. Thiamin monophosphate => Thiamin diphosphate. ATP + Thiamin monophosphate <=> ADP + Thiamin diphosphate (R00617, EC 2.7.4.16). Catalysed by thiamine-monophosphate kinase: thiL (EAO27_11350).

[Thiamine salvage pathway, HMP/HET => TMP (module M00899, partly present)]
1. 5-(2-Hydroxyethyl)-4-methylthiazole => 4-Methyl-5-(2-phosphooxyethyl)thiazole. Reaction R04448. No gene is listed for this step.
2. New starting compound: 4-Amino-5-hydroxymethyl-2-methylpyrimidine => 4-Amino-2-methyl-5-(phosphooxymethyl)pyrimidine. ATP + 4-Amino-5-hydroxymethyl-2-methylpyrimidine <=> ADP + 4-Amino-2-methyl-5-(phosphooxymethyl)pyrimidine (R03471, EC 2.7.1.49). Catalysed by hydroxymethylpyrimidine/phosphomethylpyrimidine kinase: thiD.
3. 4-Amino-2-methyl-5-(phosphooxymethyl)pyrimidine => 4-Amino-5-hydroxymethyl-2-methylpyrimidine diphosphate. Reaction R04509 (thiD), as in step 7 of module M00127.
4. 4-Amino-5-hydroxymethyl-2-methylpyrimidine diphosphate + 4-Methyl-5-(2-phosphooxyethyl)thiazole => Thiamin monophosphate. 4-Amino-5-hydroxymethyl-2-methylpyrimidine diphosphate + 4-Methyl-5-(2-phosphooxyethyl)thiazole <=> Diphosphate + Thiamin monophosphate (R03223, EC 2.5.1.3). Catalysed by thiamine-phosphate pyrophosphorylase: EAO27_07755, EAO27_17515.

[Further reactions]
Thiamin monophosphate => Thiamine. Thiamin monophosphate + H2O <=> Thiamine + Orthophosphate (R02135, EC 3.1.3.1). Catalysed by alkaline phosphatase: EAO27_14865.
Thiamin diphosphate => Thiamin triphosphate. Thiamin diphosphate + ADP <=> Thiamin triphosphate + AMP (R11319, EC 2.7.4.3). Catalysed by adenylate kinase: EAO27_17700.
D-Glyceraldehyde 3-phosphate + Pyruvate => 1-Deoxy-D-xylulose 5-phosphate. Pyruvate + D-Glyceraldehyde 3-phosphate <=> 1-Deoxy-D-xylulose 5-phosphate + CO2 (R05636, EC 2.2.1.7). Catalysed by 1-deoxy-D-xylulose-5-phosphate synthase: EAO27_00660.
[Enzyme]-cysteine + L-Cysteine => [Enzyme]-S-sulfanylcysteine. [Enzyme]-cysteine + L-Cysteine <=> [Enzyme]-S-sulfanylcysteine + L-Alanine (R07460, EC 2.8.1.7). Catalysed by cysteine desulfurase: EAO27_06335.
